One subsystem of P. pastoris model iMT1026 v3 (ymorningrock/ferulic-acid-tolerance), a genome-scale metabolic model of Komagataella phaffii GS115: 11 reactions and 13 genes.

- Dihydroxyacetone phosphate → Phosphate + Methylglyoxal in the cytosol. methylglyoxal synthase (EC 4.2.3.3), no gene assigned.
- Reduced glutathione + Methylglyoxal → (R)-S-Lactoylglutathione in the cytosol. lactoylglutathione lyase (EC 4.4.1.5), encoded by PAS_chr4_0842.
- H2O + (R)-S-Lactoylglutathione → H+ + Reduced glutathione + D-Lactate in the cytosol. hydroxyacylglutathione hydrolase (EC 3.1.2.6), encoded by PAS_chr3_0783.
- 2 Ferricytochrome c [mitochondria] + D-Lactate [cytosol] → 2 H+ [cytosol] + 2 Ferrocytochrome C [mitochondria] + Pyruvate [cytosol]. D-lactate dehydrogenase, cytosolic/mitochondrial (EC 1.1.2.3), encoded by PAS_chr4_0272 or PAS_chr4_0018 or PAS_chr4_0018 or PAS_chr3_1021 or PAS_chr3_0674.
- ATP + Pyruvate + Bicarbonate → H+ + Phosphate + ADP + Oxaloacetate in the cytosol. pyruvate carboxylase (EC 6.4.1.1), encoded by PAS_chr2-2_0024.
- ATP + Oxaloacetate → CO2 + ADP + Phosphoenolpyruvate in the cytosol. phosphoenolpyruvate carboxykinase (EC 4.1.1.49), encoded by PAS_FragB_0061.
- H+ + NADPH + Methylglyoxal → NADP + L-Lactaldehyde in the cytosol. L-Lactaldehyde:NADP+ 1-oxidoreductase (EC 1.1.1.21), encoded by PAS_chr3_0744 or PAS_chr4_0336.
- NADP + L-Malate → Pyruvate + CO2 + NADPH in the mitochondria. malic enzyme (NADP), mitochondrial (EC 1.1.1.40), encoded by PAS_chr3_0181.
- H2O + Acetyl-CoA + Glyoxylate → H+ + CoA + L-Malate in the cytosol. malate synthase (EC 2.3.3.9), encoded by PAS_chr4_0191 or PAS_chr1-4_0459.
- H2O + Acetyl-CoA + Glyoxylate → CoA + L-Malate + H+ in the peroxisome. malate synthase (EC 2.3.3.9), encoded by PAS_chr4_0191.
- NAD+ + L-Malate → Pyruvate + CO2 + NADH in the mitochondria. malic enzyme (NAD), mitochondrial (EC 1.1.1.38), encoded by PAS_chr3_0181.

Subsystem: Pyruvate metabolism